A KEGG organism pathway
Organism: Streptomyces cinereoruber (Prokaryotes > Bacteria > Actinomycetota > Streptomyces)
Projected from a reference pathway through KEGG orthologs, so not all of it need apply to this organism.

[Reaction sequence 1]
1) D-Fructose 6-phosphate => D-Glucosamine 6-phosphate. L-Glutamine + D-Fructose 6-phosphate <=> L-Glutamate + D-Glucosamine 6-phosphate (R00768, EC 2.6.1.16). Catalysed by glutamine---fructose-6-phosphate transaminase (isomerizing): glmS (CP977_12510), glmS (CP977_20790).
2) D-Glucosamine 6-phosphate => alpha-D-Glucosamine 1-phosphate. alpha-D-Glucosamine 1-phosphate <=> D-Glucosamine 6-phosphate (R02060, EC 5.4.2.10). Catalysed by phosphoglucosamine mutase: CP977_20770.
3) alpha-D-Glucosamine 1-phosphate => N-Acetyl-alpha-D-glucosamine 1-phosphate. Acetyl-CoA + alpha-D-Glucosamine 1-phosphate <=> CoA + N-Acetyl-alpha-D-glucosamine 1-phosphate (R05332, EC 2.3.1.157). Catalysed by bifunctional UDP-N-acetylglucosamine pyrophosphorylase / glucosamine-1-phosphate N-acetyltransferase: glmU (CP977_14040).
4) N-Acetyl-alpha-D-glucosamine 1-phosphate => UDP-N-acetyl-alpha-D-glucosamine. UTP + N-Acetyl-alpha-D-glucosamine 1-phosphate <=> Diphosphate + UDP-N-acetyl-alpha-D-glucosamine (R00416, EC 2.7.7.23). Catalysed by bifunctional UDP-N-acetylglucosamine pyrophosphorylase / glucosamine-1-phosphate N-acetyltransferase: glmU.
5) UDP-N-acetyl-alpha-D-glucosamine => UDP-N-acetyl-3-(1-carboxyvinyl)-D-glucosamine. Phosphoenolpyruvate + UDP-N-acetyl-alpha-D-glucosamine <=> UDP-N-acetyl-3-(1-carboxyvinyl)-D-glucosamine + Orthophosphate (R00660, EC 2.5.1.7). Catalysed by UDP-N-acetylglucosamine 1-carboxyvinyltransferase: murA (CP977_13170), CP977_26480.
6) UDP-N-acetyl-3-(1-carboxyvinyl)-D-glucosamine => UDP-N-acetylmuramate. UDP-N-acetylmuramate + NAD+ <=> UDP-N-acetyl-3-(1-carboxyvinyl)-D-glucosamine + NADH + H+ (R03191, EC 1.3.1.98). Catalysed by UDP-N-acetylmuramate dehydrogenase: CP977_20480. Alternatively: UDP-N-acetylmuramate + NADP+ <=> UDP-N-acetyl-3-(1-carboxyvinyl)-D-glucosamine + NADPH + H+ (R03192, EC 1.3.1.98). Catalysed by UDP-N-acetylmuramate dehydrogenase: CP977_20480.

[Reaction sequence 2]
1) D-Fructose 6-phosphate <=> D-Mannose 6-phosphate. D-Mannose 6-phosphate <=> D-Fructose 6-phosphate (R00772, EC 5.3.1.8). Catalysed by mannose-6-phosphate isomerase: manA (CP977_13435), CP977_31280.
2) D-Mannose 6-phosphate <=> D-Mannose 1-phosphate (R01818, EC 5.4.2.8). Catalysed by phosphomannomutase: CP977_13450, CP977_21580; mannose-1-phosphate guanylyltransferase / phosphomannomutase: CP977_05910.
3) D-Mannose 1-phosphate => GDP-mannose. GTP + D-Mannose 1-phosphate <=> Diphosphate + GDP-mannose (R00885, EC 2.7.7.13). Catalysed by mannose-1-phosphate guanylyltransferase: CP977_13500; mannose-1-phosphate guanylyltransferase / phosphomannomutase: CP977_05910.

[Reaction sequence 3]
1) alpha-D-Galactose => alpha-D-Galactose 1-phosphate. ATP + alpha-D-Galactose <=> ADP + alpha-D-Galactose 1-phosphate (R01092, EC 2.7.1.6). Catalysed by galactokinase: galK (CP977_14105).
2) alpha-D-Galactose 1-phosphate => UDP-alpha-D-galactose. UDP-glucose + alpha-D-Galactose 1-phosphate <=> D-Glucose 1-phosphate + UDP-alpha-D-galactose (R00955, EC 2.7.7.12). Catalysed by UDPglucose--hexose-1-phosphate uridylyltransferase: galT (CP977_14115).

[Reaction sequence 4 (genes listed for only part of it)]
1) alpha-D-Glucose => alpha-D-Glucose 6-phosphate. ATP + alpha-D-Glucose <=> ADP + alpha-D-Glucose 6-phosphate (R01786, EC 2.7.1.2). Catalysed by glucokinase: CP977_04630, CP977_09565, CP977_19270, CP977_27745. Alternatively: Polyphosphate + alpha-D-Glucose <=> Polyphosphate + alpha-D-Glucose 6-phosphate (R02189, EC 2.7.1.63). Catalysed by polyphosphate glucokinase: CP977_22270.
2) alpha-D-Glucose 6-phosphate => D-Glucose 1-phosphate. Reaction R00959. No gene is listed for this step.
3) D-Glucose 1-phosphate => UDP-glucose. UTP + D-Glucose 1-phosphate <=> Diphosphate + UDP-glucose (R00289, EC 2.7.7.9). Catalysed by UTP--glucose-1-phosphate uridylyltransferase: galU (CP977_14370).

[Reaction sequence 5 (genes listed for only part of it)]
1) dTDP-4-oxo-6-deoxy-D-glucose => dTDP-3,4-dioxo-2,6-dideoxy-D-glucose. dTDP-4-oxo-6-deoxy-D-glucose <=> dTDP-3,4-dioxo-2,6-dideoxy-D-glucose + H2O (R05518, EC 4.2.1.159). Catalysed by dTDP-4-dehydro-6-deoxy-alpha-D-glucopyranose 2,3-dehydratase: CP977_28090.
2) dTDP-3,4-dioxo-2,6-dideoxy-D-glucose => dTDP-4-oxo-2,6-dideoxy-D-glucose. dTDP-3,4-dioxo-2,6-dideoxy-D-glucose + NADPH + H+ <=> dTDP-4-oxo-2,6-dideoxy-D-glucose + NADP+ (R05526, EC 1.1.1.384). Catalysed by dTDP-3,4-didehydro-2,6-dideoxy-alpha-D-glucose 3-reductase: CP977_27975.
3) dTDP-4-oxo-2,6-dideoxy-D-glucose => dTDP-4-oxo-2,3,6-trideoxy-D-glucose. dTDP-4-oxo-2,6-dideoxy-D-glucose + Reduced ferredoxin + H+ <=> dTDP-4-oxo-2,3,6-trideoxy-D-glucose + H2O + Oxidized ferredoxin (R08930, EC 4.2.1.164). Catalysed by dTDP-4-dehydro-2,6-dideoxy-D-glucose 3-dehydratase: rfbH (CP977_27990).
4) dTDP-4-oxo-2,3,6-trideoxy-D-glucose => dTDP-4-amino-2,3,4,6-tetradeoxy-D-glucose. Reaction R08931. No gene is listed for this step.
5) dTDP-4-amino-2,3,4,6-tetradeoxy-D-glucose => dTDP-D-forosamine. Reaction R08932. No gene is listed for this step.

[Reaction sequence 6 (genes listed for only part of it)]
1) dTDP-4-oxo-6-deoxy-D-glucose => dTDP-3,4-dioxo-2,6-dideoxy-D-glucose. Reaction R05518 (CP977_28090), as in step 1 of reaction sequence 5.
2) dTDP-3,4-dioxo-2,6-dideoxy-D-glucose => dTDP-3-amino-2,3,6-trideoxy-4-keto-D-glucose. dTDP-3,4-dioxo-2,6-dideoxy-D-glucose + L-Glutamate <=> dTDP-3-amino-2,3,6-trideoxy-4-keto-D-glucose + 2-Oxoglutarate (R06631, EC 2.6.1.-). Catalysed by dTDP-3-amino-2,3,6-trideoxy-4-keto-D-glucose/dTDP-3-amino-3,4,6-trideoxy-alpha-D-glucose/dTDP-2,6-dideoxy-D-kanosamine transaminase: CP977_28095.
3) dTDP-3-amino-2,3,6-trideoxy-4-keto-D-glucose => dTDP-3-N,N-dimethylamino-2,3,6-trideoxy-4-keto-D-glucose. Reaction R11045. No gene is listed for this step.
4) dTDP-3-N,N-dimethylamino-2,3,6-trideoxy-4-keto-D-glucose <=> dTDP-3-N,N-dimethylamino-4-oxo-2,3,6-trideoxy-L-allose (R11046, EC 5.1.3.-). Catalysed by 5-epimerase: CP977_28080.
5) dTDP-3-N,N-dimethylamino-4-oxo-2,3,6-trideoxy-L-allose => dTDP-L-megosamine. Reaction R11047. No gene is listed for this step.

[Reaction sequence 7 (genes listed for only part of it)]
1) dTDP-4-oxo-6-deoxy-D-glucose => dTDP-4-amino-4,6-dideoxy-D-glucose. Reaction R02773. No gene is listed for this step.
2) dTDP-4-amino-4,6-dideoxy-D-glucose => dTDP-3-oxo-4,6-dideoxy-D-glucose. Reaction R08583. No gene is listed for this step.
3) dTDP-3-oxo-4,6-dideoxy-D-glucose => dTDP-3-amino-3,4,6-trideoxy-D-glucose. dTDP-3-oxo-4,6-dideoxy-D-glucose + L-Glutamate <=> dTDP-3-amino-3,4,6-trideoxy-D-glucose + 2-Oxoglutarate (R06426, EC 2.6.1.106). Catalysed by dTDP-3-amino-2,3,6-trideoxy-4-keto-D-glucose/dTDP-3-amino-3,4,6-trideoxy-alpha-D-glucose/dTDP-2,6-dideoxy-D-kanosamine transaminase: CP977_28095.
4) dTDP-3-amino-3,4,6-trideoxy-D-glucose => dTDP-D-desosamine. dTDP-3-amino-3,4,6-trideoxy-D-glucose + 2 S-Adenosyl-L-methionine <=> dTDP-D-desosamine + 2 S-Adenosyl-L-homocysteine (R06427, EC 2.1.1.234). Catalysed by dTDP-3-amino-3,4,6-trideoxy-alpha-D-glucopyranose N,N-dimethyltransferase: CP977_27965, CP977_28100.

[Reaction sequence 8 (genes listed for only part of it)]
1) D-Glucose 1-phosphate => dTDP-glucose. dTTP + D-Glucose 1-phosphate <=> Diphosphate + dTDP-glucose (R02328, EC 2.7.7.24). Catalysed by glucose-1-phosphate thymidylyltransferase: rfbA (CP977_27930).
2) dTDP-glucose => dTDP-4-oxo-6-deoxy-D-glucose. dTDP-glucose <=> dTDP-4-oxo-6-deoxy-D-glucose + H2O (R06513, EC 4.2.1.46). Catalysed by dTDP-glucose 4,6-dehydratase: rfbB (CP977_28025).
3) dTDP-4-oxo-6-deoxy-D-glucose => dTDP-4-dehydro-beta-L-rhamnose. Reaction R06514. No gene is listed for this step.
4) dTDP-4-dehydro-beta-L-rhamnose => dTDP-L-rhamnose. Reaction R02777. No gene is listed for this step.

[Further reactions]
* N-Acetyl-D-mannosamine 6-phosphate => N-Acetylneuraminate 9-phosphate. N-Acetylneuraminate 9-phosphate + Orthophosphate <=> N-Acetyl-D-mannosamine 6-phosphate + Phosphoenolpyruvate + H2O (R04435, EC 2.5.1.56). Catalysed by N-acetylneuraminate synthase: CP977_21415.
* dTDP-3-methyl-4-oxo-2,6-dideoxy-D-glucose <=> dTDP-3-methyl-4-oxo-2,6-dideoxy-L-allose (R08934, EC 5.1.3.-). Catalysed by 5-epimerase: CP977_28080.
* dTDP-4-oxo-2,6-dideoxy-D-allose <=> dTDP-4-oxo-2,6-dideoxy-L-mannose (R06433, EC 5.1.3.-). Catalysed by 5-epimerase: CP977_28080.
* UDP-N-acetyl-alpha-D-glucosamine => UDP-N-acetyl-2-amino-2-deoxy-D-glucuronate. UDP-N-acetyl-alpha-D-glucosamine + 2 NAD+ + H2O <=> UDP-N-acetyl-2-amino-2-deoxy-D-glucuronate + 2 NADH + 2 H+ (R00421, EC 1.1.1.136). Catalysed by UDP-N-acetyl-D-glucosamine dehydrogenase: CP977_20970, CP977_26335.
* dTDP-3-oxo-2,6-dideoxy-D-glucose <=> dTDP-2,6-dideoxy-D-kanosamine (R08928). Catalysed by dTDP-3-amino-2,3,6-trideoxy-4-keto-D-glucose/dTDP-3-amino-3,4,6-trideoxy-alpha-D-glucose/dTDP-2,6-dideoxy-D-kanosamine transaminase: CP977_28095.
* N-Acetyl-D-mannosamine => N-Acetylneuraminate. N-Acetylneuraminate + Orthophosphate <=> N-Acetyl-D-mannosamine + Phosphoenolpyruvate + H2O (R01804, EC 2.5.1.56). Catalysed by N-acetylneuraminate synthase: CP977_21415.
* UDP-glucose => UDP-glucuronate. UDP-glucose + H2O + 2 NAD+ <=> UDP-glucuronate + 2 NADH + 2 H+ (R00286, EC 1.1.1.22). Catalysed by UDPglucose 6-dehydrogenase: CP977_13555.
* UDP-N-acetyl-alpha-D-glucosamine <=> UDP-N-acetyl-D-mannosamine (R00420, EC 5.1.3.14). Catalysed by UDP-N-acetylglucosamine 2-epimerase (non-hydrolysing): CP977_33325.
* UDP-glucose <=> UDP-alpha-D-galactose (R00291, EC 5.1.3.2). Catalysed by UDP-glucose 4-epimerase: galE (CP977_11600), galE (CP977_14110), CP977_15345.
* dTDP-3-amino-2,3,6-trideoxy-C-methyl-D-erythro-hexopyranos-4-ulose <=> dTDP-L-4-oxovancosamine (R06628, EC 5.1.3.-). Catalysed by 5-epimerase: CP977_28080.
* dTDP-3-amino-2,3,6-trideoxy-4-keto-D-glucose <=> dTDP-3-amino-4-oxo-2,3,6-trideoxy-L-allose (R11138). Catalysed by 5-epimerase: CP977_28080.
* alpha-D-Glucose 6-phosphate <=> D-Fructose 6-phosphate (R13199, EC 5.3.1.9). Catalysed by glucose-6-phosphate isomerase: CP977_08650.
* D-Fructose => D-Fructose 6-phosphate. ATP + D-Fructose <=> ADP + D-Fructose 6-phosphate (R00760, EC 2.7.1.4). Catalysed by fructokinase: CP977_03030.

Name of this pathway: Biosynthesis of nucleotide sugars - Streptomyces cinereoruber
KEGG pathway scin01250
Class: Pathway map

[Modules complete in this genome]
* UDP-Gal biosynthesis, Gal => UDP-Gal (M00554)
* UDP-GlcNAc biosynthesis, prokaryotes, Fru-6P => UDP-GlcNAc (M00909)
* UDP-MurNAc biosynthesis, Fru-6P => UDP-MurNAc (M00995)
* GDP-Man biosynthesis, Fru-6P => GDP-Man (M01000)
